Cardiolipin Biosynthesis CL(14:1(11Z)/16:0/16:0/16:1(11Z)) (PW009970)

Organism: Saccharomyces cerevisiae S288C
Source: YMDB

Reactions of these enzymes among the pathway's metabolites
1. PA(14:1(11Z)/16:0) + Hydrogen Ion + Cytidine triphosphate => Pyrophosphate + CDP-DG(14:1(11Z)/16:0); enzyme: Phosphatidate cytidylyltransferase (CDS1), Phosphatidate cytidylyltransferase, mitochondrial (TAM41)
2. CDP-DG(14:1(11Z)/16:0) + Glycerol 3-phosphate => PGP(14:1(11Z)/16:0) + Hydrogen Ion + Cytidine monophosphate; enzyme: CDP-diacylglycerol--glycerol-3-phosphate 3-phosphatidyltransferase (PGS1)
3. PGP(14:1(11Z)/16:0) + Water => Phosphate + PG(14:1(11Z)/16:0); enzyme: Phosphatidylglycerophosphatase GEP4, mitochondrial (GEP4)
4. PG(14:1(11Z)/16:0) + CDP-DG(16:0/16:1(11Z)) => Cytidine monophosphate + Hydrogen Ion + CL(14:1(11Z)/16:0/16:0/16:1(11Z)); enzyme: Cardiolipin synthase (CRD1)
5. CL(14:1(11Z)/16:0/16:0/16:1(11Z)) => 1-MLCL(0:0/16:0/16:0/16:0); enzyme: Cld1p (N1P9W4)
6. 2-MLCL(16:0/16:0/16:0/0:0) => CL(14:1(11Z)/16:0/16:0/16:1(11Z)); enzyme: Taz1p (N1NWI7)

Proteins
Probable 1-acyl-sn-glycerol-3-phosphate acyltransferase (SLC1, YDL052C, P33333); Glycerol-3-phosphate O-acyltransferase 1 (GPT1, YBL011W, P32784); Glycerol-3-phosphate O-acyltransferase 2 (GPT2, YKR067W, P36148); Lysophospholipid acyltransferase (ALE1, YOR175C, Q08548); CDP-diacylglycerol--glycerol-3-phosphate 3-phosphatidyltransferase (PGS1, YCL004W, P25578); Phosphatidate cytidylyltransferase (CDS1, YBR029C, P38221); Cardiolipin synthase (CRD1, YDL142C, Q07560); Lipase 5 (TGL5, YOR081C, Q12043); Lipase 4 (TGL4, YKR089C, P36165); Phosphatidylglycerophosphatase GEP4, mitochondrial (GEP4, YHR100C, P38812); Taz1p (N1NWI7); Cld1p (N1P9W4); Mitochondrial distribution and morphology protein 35 (MDM35, YKL053C-A, O60200); Mitochondrial distribution and morphology protein 10 (MDM10, YAL010C, P18409); Maintenance of mitochondrial morphology protein 1 (MMM1, YLL006W, P41800); Mitochondrial distribution and morphology protein 34 (MDM34, YGL219C, P53083); Phosphatidate cytidylyltransferase, mitochondrial (TAM41, YGR046W, P53230); Protein UPS1, mitochondrial (UPS1, YLR193C, Q05776); Lysophosphatidic acid:oleoyl-CoA acyltransferase 1 (LOA1, YPR139C, Q06508); Mitochondrial distribution and morphology protein 12 (MDM12, YOL009C, Q92328)

Metabolites
Coenzyme A; Glycerol 3-phosphate; Pyrophosphate; LPA(16:0/0:0); Cytidine triphosphate; Palmityl-CoA; Dihydroxyacetone phosphate; Cytidine monophosphate; NADPH; NADP; hexadec-2-enoyl-CoA; palmitoyl-CoA; hydron; water; phosphate; PA(16:0/16:1(9Z)); CL(14:1(11Z)/16:0/16:0/16:1(11Z)); 1-MLCL(0:0/16:0/16:0/16:0); 2-MLCL(16:0/16:0/16:0/0:0); CDP-DG(14:1(11Z)/16:0); CDP-DG(16:0/16:1(11Z)); PA(14:1(11Z)/16:0); PGP(14:1(11Z)/16:0); PG(14:1(11Z)/16:0); Glycerone phosphate